One subsystem of Brevundimonas-naejangsanensis (paromita98/RECONSTRUCTION-OF-GENOME-SCALE-METABOLIC-MODEL), a genome-scale metabolic model of Brevundimonas naejangsanensis: 5 reactions and 5 genes.

- H2O + UDP-3-O-(beta-hydroxymyristoyl)-N-acetylglucosamine <=> Acetate + UDP-3-O-(beta-hydroxymyristoyl)-D-glucosamine in the cytosol. UDP-3-O-[(3R)-3-hydroxymyristoyl]-N-acetylglucosamine amidohydrolase (EC 3.5.1.108), encoded by NZ_CP032707_1_344523_343684. KEGG R04587; MetaNetX MNXR105110.
- UDP-3-O-(beta-hydroxymyristoyl)-D-glucosamine + HMA => H+ + UDP-2,3-bis(3-hydroxytetradecanoyl)glucosamine + ACP in the cytosol. (3R)-3-hydroxymyristoyl-[acyl-carrier protein]:UDP-3-O-[(3R)-3-hydroxymyristoyl]-alpha-D-glucosamine N-acetyltransferase (EC 2.3.1.191), encoded by NZ_CP032707_1_2846378_2845365 or NZ_CP032707_1_2864509_2863496. KEGG R04550; MetaNetX MNXR105007.
- H2O + UDP-2,3-bis(3-hydroxytetradecanoyl)glucosamine => 2 H+ + UMP + Lipid X in the cytosol. UDP-2,3-bis[(3R)-3-hydroxymyristoyl]-alpha-D-glucosamine 2,3-bis[(3R)-3-hydroxymyristoyl]-beta-D-glucosaminyl 1-phosphate phosphohydrolase (EC 3.6.1.54), encoded by NZ_CP032707_1_2844102_2843284 or NZ_CP032707_1_2862232_2861414. KEGG R04549; MetaNetX MNXR105170.
- UDP-2,3-bis(3-hydroxytetradecanoyl)glucosamine + Lipid X <=> UDP + Lipid A disaccharide in the cytosol. UDP-2,3-bis(3-hydroxytetradecanoyl)glucosamine:2,3-bis-(3-hydroxytetradecanoyl)-alpha-D-glucosaminyl-1-phosphate 2,3-bis(3-hydroxytetradecanoyl)-glucosaminyltransferase (EC 2.4.1.182), no gene assigned. KEGG R04606; MetaNetX MNXR101119.
- ATP + Lipid A disaccharide => H+ + ADP + Lipid IV(A) in the cytosol. ATP:2,3,2',3'-tetrakis(3-hydroxytetradecanoyl)-D-glucosaminyl-beta-D-1,6-glucosaminyl-alpha-phosphate 4-O'-phosphotransferase (EC 2.7.1.130), no gene assigned. KEGG R04657; MetaNetX MNXR104762.

Genes: NZ_CP032707_1_2844102_2843284, NZ_CP032707_1_2862232_2861414, NZ_CP032707_1_344523_343684, NZ_CP032707_1_2846378_2845365, NZ_CP032707_1_2864509_2863496

Subsystem: lipid IVA biosynthesis (2,3-diamino-2,3-dideoxy-D-glucopyranose-containing)